One subsystem of Gut microbiome atlas model msp_0169, a genome-scale metabolic model of Roseburia sp. CAG:197 (metagenomic species pangenome msp_0169): 17 reactions.
The model file names no subsystems; reactions are grouped by the subsystem or pathway that their identifiers have in BiGG, VMH, KEGG or MetaCyc, so a group may be only a fragment of its pathway.

1. L-Glutamate:NADP+ oxidoreductase (deaminating), EC 1.4.1.3, 1.4.1.4
   NADPH + NH3 + 2-Oxoglutarate + H+ -> H2O + NADP + L-Glutamate  (cytosol)

2. L-Glutamate:ammonia ligase (ADP-forming), EC 6.3.1.2
   ATP + NH3 + L-Glutamate -> ADP + Phosphate + L-Glutamine + H+  (cytosol)

3. L-Glutamate:NADP+ oxidoreductase (transaminating), EC 1.4.1.13
   NADPH + 2-Oxoglutarate + L-Glutamine + H+ -> NADP + 2 L-Glutamate  (cytosol)

4. L-Aspartate:2-oxoglutarate aminotransferase, EC 2.6.1.1
   2-Oxoglutarate + L-Aspartate <-> L-Glutamate + Oxaloacetate  (cytosol)

5. 4-Aminobutanoate:2-oxoglutarate aminotransferase, EC 2.6.1.19
   2-Oxoglutarate + GABA <-> L-Glutamate + 4-Oxobutanoate  (cytosol)

6. Succinate-semialdehyde:NAD+ oxidoreductase, EC 1.2.1.16, 1.2.1.24
   H2O + NAD + 4-Oxobutanoate -> NADH + Succinate + 2 H+  (cytosol)

7. Succinate-semialdehyde:NADP+ oxidoreductase, EC 1.2.1.16
   H2O + NADP + 4-Oxobutanoate -> NADPH + Succinate + 2 H+  (cytosol)

8. L-Glutamine amidohydrolase, EC 3.5.1.2, 3.5.1.38, 6.3.5.5
   H2O + L-Glutamine -> NH3 + L-Glutamate  (cytosol)

9. L-aspartate:L-glutamine amido-ligase (AMP-forming), EC 6.3.5.4
   H2O + ATP + L-Aspartate + L-Glutamine -> PPi + AMP + L-Glutamate + L-Asparagine  (cytosol)

10. L-Glutamine:D-fructose-6-phosphate aminotransferase (hexose, EC 2.6.1.16
   L-Glutamine + D-fructose-6-phosphate -> L-Glutamate + D-Glucosamine phosphate  (cytosol)

11. L-Aspartic acid:oxygen oxidoreductase (deaminating), EC 1.4.3.2, 1.4.3.16
   H2O + O2 + L-Aspartate -> NH3 + H2O2 + Oxaloacetate  (cytosol)

12. L-Aspartate:ammonia ligase (AMP-forming), EC 6.3.1.1
   ATP + NH3 + L-Aspartate -> PPi + AMP + L-Asparagine  (cytosol)

13. L-Aspartate ammonia-lyase, EC 3.5.1.38, 4.3.1.1
   L-Aspartate -> NH3 + Fumarate  (cytosol)

14. L-Citrulline:L-aspartate ligase (AMP-forming), EC 6.3.4.5
   ATP + L-Aspartate + Citrulline <-> PPi + AMP + L-Argininosuccinate  (cytosol)

15. N-(L-Argininosuccinate) arginie-lyase, EC 4.3.2.1
   L-Argininosuccinate -> L-Arginine + Fumarate  (cytosol)

16. L-Alanine:glyoxylate aminotransferase, EC 2.6.1.44
   L-Alanine + Glyoxalate <-> Pyruvate + Glycine  (cytosol)

17. L-Alanine:NAD+ oxidoreductase (deaminating), EC 1.4.1.1
   NADH + NH3 + Pyruvate + H+ -> H2O + NAD + L-Alanine  (cytosol)

Subsystem: Alanine, aspartate and glutamate metabolism